GCA_003086385 (mjrimon/Sulfolobus-panGEM): PYR-TO-BUT-NADPH
Organism: an organism or community that the file does not name
3 reactions and 1 gene.
The model file names no subsystems; reactions are grouped by the subsystem or pathway that their identifiers have in BiGG, VMH, KEGG or MetaCyc, so a group may be only a fragment of its pathway.

- H+ + NADPH + Acetoacetyl-CoA => NADP + (S)-3-Hydroxybutyryl-CoA in the cytosol. (S)-3-Hydroxybutanoyl-CoA:NADP+ oxidoreductase (EC 1.1.1.157), encoded by gp_WP_011278437_1.
- 2 H+ + NADPH + Acetoacetyl-CoA => NADP + 3-Hydroxybutanoyl-CoA in the cytosol. (S)-3-Hydroxybutanoyl-CoA:NADP+ oxidoreductase (EC 1.1.1.157), encoded by gp_WP_011278437_1.
- H+ + NADH + 3-Oxoadipyl-CoA => NAD + (3S)-3-Hydroxyadipyl-CoA in the cytosol. (S)-3-hydroxyacyl-CoA:NAD+ oxidoreductase (EC 1.1.1.35), encoded by gp_WP_011278437_1.